# Cardiolipin Biosynthesis CL(20:5(5Z,8Z,11Z,14Z,17Z)/18:2(9Z,12Z)/20:4(5Z,8Z,11Z,14Z)/20:3(11Z,14Z,17Z)) (SMP0243167)

Organism: Homo sapiens
Category: Metabolite Pathway / Metabolic

## Reactions among these elements
1. Dihydroxyacetone phosphate + NADH => Glycerol 3-phosphate + NAD; enzyme: Glycerol-3-phosphate dehydrogenase [NAD(+)], cytoplasmic (GPD1)
2. Eicosapentaenoyl-CoA + Glycerol 3-phosphate => Coenzyme A + LysoPA(20:5(5Z,8Z,11Z,14Z,17Z)/0:0); enzyme: Glycerol-3-phosphate acyltransferase (GPAM)

## Proteins
Glycerol-3-phosphate dehydrogenase [NAD(+)], cytoplasmic (GPD1, P21695); 1-Acyl-sn-glycerol-3-phosphate acyltransferase epsilon (AGPAT5, Q9NUQ2); Phosphatidate cytidylyltransferase 2 (CDS2, O95674); CDP-diacylglycerol--glycerol-3-phosphate 3-phosphatidyltransferase, mitochondrial (PGS1, Q32NB8); Phosphatidylglycerophosphatase and protein-tyrosine phosphatase 1 (PTPMT1, Q8WUK0); Cardiolipin synthase (CRLS1, Q9UJA2); Glycerol-3-phosphate acyltransferase

## Genes in the diagram
GPAM

## Metabolites
Coenzyme A; Cytidine monophosphate; Cytidine triphosphate; Dihydroxyacetone phosphate; Eicosapentaenoyl-CoA; Glycerol 3-phosphate; Hydrogen Ion; Linoleoyl-CoA; LysoPA(20:5(5Z,8Z,11Z,14Z,17Z)/0:0); NAD; NADH; PA(20:5(5Z,8Z,11Z,14Z,17Z)/18:2(9Z,12Z)); PG(16:0/16:0); Phosphate; Pyrophosphate; Water

## Summary
Cardiolipin (CL) is an important component of the inner mitochondrial membrane where it constitutes about 20% of the total lipid composition. It is essential for the optimal function of numerous enzymes that are involved in mitochondrial energy metabolism (Wikipedia). Cardiolipin biosynthesis occurs mainly in the mitochondria, but there also exists an alternative synthesis route for CDP-diacylglycerol that takes place in the endoplasmic reticulum. This second route may supplement this pathway. All membrane-localized enzymes are coloured dark green in the image. First, dihydroxyacetone phosphate (or glycerone phosphate) from glycolysis is used by the cytosolic enzyme glycerol-3-phosphate dehydrogenase [NAD(+)] to synthesize sn-glycerol 3-phosphate. Second, the mitochondrial outer membrane enzyme glycerol-3-phosphate acyltransferase esterifies an acyl-group to the sn-1 position of sn-glycerol 3-phosphate to form 1-acyl-sn-glycerol 3-phosphate (lysophosphatidic acid or LPA). Third, the enzyme 1-acyl-sn-glycerol-3-phosphate acyltransferase converts LPA into phosphatidic acid (PA or 1,2-diacyl-sn-glycerol 3-phosphate) by esterifying an acyl-group to the sn-2 position of the glycerol backbone. PA is then transferred to the inner mitochondrial membrane to continue cardiolipin synthesis. Fourth, magnesium-dependent phosphatidate cytidylyltransferase catalyzes the conversion of PA into CDP-diacylglycerol. Fifth, CDP-diacylglycerol--glycerol-3-phosphate 3-phosphatidyltransferase synthesizes phosphatidylglycerophosphate (PGP). Sixth, phosphatidylglycerophosphatase and protein-tyrosine phosphatase dephosphorylates PGP to form phosphatidylglycerol (PG). Last, cardiolipin synthase catalyzes the synthesis of cardiolipin by transferring a phosphatidyl group from a second CDP-diacylglycerol to PG. It requires a divalent metal cation cofactor.

## References
PMID 16678169, PMID 21173190, PMID 22409430, PMID 16460752, PMID 24549054, PMID 7772607, PMID 14702039, PMID 17974005